Streptomycin biosynthesis in Enterococcus avium
Subsystem of 33945.8 (emmamglass/ProbioticsAndWomensHealth), a genome-scale metabolic model of Enterococcus avium. It holds 7 reactions and 26 genes.
The model file names no subsystems; reactions are grouped by the subsystem or pathway that their identifiers have in BiGG, VMH, KEGG or MetaCyc, so a group may be only a fragment of its pathway.
Identifiers like ljo:LJ_0195 are KEGG genes, often of other species, which seem to stand in for this genome's matching genes.

1. Hexokinase (rxn34232_c), EC 2.7.1.1, 2.7.1.2
   D-Glucose + ATP ⇌ D-glucose-6-phosphate + ADP + H+  (cytosol)
   Genes: ljo:LJ_0195 or eav:EH197_18420 or masz:C9I28_23660 or bstg:WT74_04680 or myl:C3E77_01360 or eav:EH197_02920 or pbh:AAW51_3022 or bca:BCE_1908 or ptx:ABW99_20025 or upi:EJG51_007175 or eav:EH197_06550 or llw:kw2_1130 or upv:EJN92_03410

2. Myo-Inositol-1(Or 4)-Monophosphatase (rxn28001_c), EC 3.1.3.25
   Inositol 3-phosphate + H2O → Phosphate + L-Inositol  (cytosol)
   Genes: eav:EH197_15800

3. myo-Inositol:NAD+ 2-oxidoreductase (rxn00879_c), EC 1.1.1.18
   NAD + L-Inositol ⇌ 2-Inosose + NADH + H+  (cytosol)
   Genes: byl:A4V09_15275 or mup:A0256_12720 or eav:EH197_09605 or abac:LuPra_02141 or muh:HYN43_022425

4. Dttp:Alpha-D-Glucose-1-Phosphate Thymidylyltransferase (rxn33715_c), EC 2.7.7.24
   Glucose-1-phosphate + TTP ⇌ PPi + dTDPglucose  (cytosol)
   Genes: xyl:ET495_09035 or eav:EH197_18955

5. Dtdp-Glucose 4,6-Dehydratase (rxn33182_c), EC 4.2.1.46
   dTDPglucose → dTDP-4-oxo-6-deoxy-D-glucose + H2O  (cytosol)
   Genes: eav:EH197_18945

6. dTDP-4-dehydro-6-deoxy-D-glucose 3,5-epimerase (rxn02000_c), EC 5.1.3.13
   dTDP-4-oxo-6-deoxy-D-glucose ⇌ dTDP-4-oxo-L-rhamnose  (cytosol)
   Genes: eav:EH197_18950

7. Dtdp-4-Dehydrorhamnose Reductase (rxn32259_c), EC 1.1.1.133
   NADPH + H+ + dTDP-4-oxo-L-rhamnose ⇌ dTDP-rhamnose + NADP  (cytosol)
   Genes: eav:EH197_12515 or eav:EH197_18940 or eav:EH197_02575

Genes: ljo:LJ_0195, eav:EH197_18420, masz:C9I28_23660, bstg:WT74_04680, myl:C3E77_01360, eav:EH197_02920, pbh:AAW51_3022, bca:BCE_1908, ptx:ABW99_20025, upi:EJG51_007175, eav:EH197_06550, llw:kw2_1130, upv:EJN92_03410, eav:EH197_15800, eav:EH197_18945, byl:A4V09_15275, mup:A0256_12720, eav:EH197_09605, abac:LuPra_02141, muh:HYN43_022425, xyl:ET495_09035, eav:EH197_18955, eav:EH197_18950, eav:EH197_12515, eav:EH197_18940, eav:EH197_02575